Lysine biosynthesis in Enterocloster clostridioformis
Subsystem of 1531.0 (lanl/friendlyNets), a genome-scale metabolic model of Enterocloster clostridioformis. It holds 15 reactions and 22 genes.
The model file names no subsystems; reactions are grouped by the subsystem or pathway that their identifiers have in BiGG, VMH, KEGG or MetaCyc, so a group may be only a fragment of its pathway.

1. N-Succinyl-LL-2,6-diaminoheptanedioate amidohydrolase (rxn01973_c0), EC 3.5.1.18
   N-Succinyl-L-2,6-diaminopimelate + H2O <-> Succinate + LL-2,6-Diaminopimelate  (cytosol)
   Genes: QIX89842.1 or QIX90349.1 or QIX90844.1 or QIX90845.1

2. LL-2,6-Diaminoheptanedioate 2-epimerase (rxn01974_c0), EC 5.1.1.7
   LL-2,6-Diaminopimelate <-> meso-2,6-Diaminopimelate  (cytosol)
   Genes: QIX92981.1 or QIX92978.1

3. UDP-N-acetylmuramoyl-L-alanyl-D-glutamate:(L)-meso-2,6-diaminoheptanedioate gamma-ligase (ADP-forming) (rxn02011_c0), EC 6.3.2.13
   UDP-N-acetylmuramoyl-L-alanyl-D-glutamate + ATP + meso-2,6-Diaminopimelate -> ADP + Phosphate + H+ + UDP-N-acetylmuramoyl-L-alanyl-D-gamma-glutamyl-meso-2-6-diaminopimelate  (cytosol)
   Genes: QIX89561.1

4. UDP-N-acetylmuramoyl-L-alanyl-D-glutamyl-meso-2,6-diaminoheptanedioate:D-alanyl-D-alanine ligase(ADP-forming) (rxn03164_c0), EC 6.3.2.10, 6.3.2.15
   ATP + Ala-Ala + UDP-N-acetylmuramoyl-L-alanyl-D-gamma-glutamyl-meso-2-6-diaminopimelate -> ADP + Phosphate + H+ + UDP-N-acetylmuramoyl-L-alanyl-D-glutamyl-6-carboxy-L-lysyl-D-alanyl- D-alanine  (cytosol)
   Genes: QIX89562.1

5. meso-2,6-diaminoheptanedioate:NADP+ oxidoreductase (deaminating) (rxn01991_c0), EC 1.4.1.16
   H2O + NADP + meso-2,6-Diaminopimelate <-> L-2-Amino-6-oxopimelate + NADPH + NH3 + H+  (cytosol)
   Genes: QIX90175.1

6. rxn03012 (rxn03012_c0), EC 3.5.99.-
   L-2-Amino-6-oxopimelate -> H2O + H+ + tetrahydrodipicolinate  (cytosol)

7. 2,3,4,5-Tetrahydrodipicolinate:NADP+ oxidoreductase (rxn02929_c0), EC 1.3.1.26
   NADP + tetrahydrodipicolinate <-> NADPH + H+ + Dihydrodipicolinate  (cytosol)
   Genes: QIX89339.1

8. 2,3,4,5-tetrahydrodipicolinate:NADP+ 4-oxidoreductase (rxn39452_c0)
   H2O + NADP + tetrahydrodipicolinate <-> NADPH + H+ + (2S,4S)-4-Hydroxy-2,3,4,5-tetrahydrodipicolinate  (cytosol)
   Genes: QIX89339.1

9. L-aspartate-4-semialdehyde hydro-lyase [adding pyruvate and cyclizing; (2S,4S)-4-hydroxy-2,3,4,5-tetrahydrodipicolinate-forming] (rxn40037_c0), EC 4.3.3.7
   Pyruvate + L-Aspartate4-semialdehyde <-> (2S,4S)-4-Hydroxy-2,3,4,5-tetrahydrodipicolinate + H2O + H+  (cytosol)
   Genes: QIX92134.1 or QIX91003.1 or QIX89338.1 or QIX93331.1 or QIX90984.1 or QIX89781.1

10. 2,3,4,5-tetrahydrodipicolinate:NAD+ 4-oxidoreductase (rxn39451_c0), EC 1.17.1.8
   H2O + NAD + tetrahydrodipicolinate <-> NADH + H+ + (2S,4S)-4-Hydroxy-2,3,4,5-tetrahydrodipicolinate  (cytosol)
   Genes: QIX89339.1

11. Acetyl-CoA:L-2,3,4,5-tetrahydrodipicolinate N2-acetyltransferase (rxn03030_c0), EC 2.3.1.89
   H2O + Acetyl-CoA + tetrahydrodipicolinate -> CoA + L-2-Acetamido-6-oxopimelate  (cytosol)

12. Acetyl-L,L-diaminopimelate aminotransferase (rxn03086_c0), EC 2.6.1.-
   L-2-Acetamido-6-oxopimelate + L-Glutamate -> 2-Oxoglutarate + N-acetyl-LL-2,6-diaminopimelate  (cytosol)

13. LL-2,6-diaminoheptanedioate:2-oxoglutarate aminotransferase (rxn07441_c0), EC 2.6.1.83
   2-Oxoglutarate + LL-2,6-Diaminopimelate -> tetrahydrodipicolinate + H2O + L-Glutamate + H+  (cytosol)
   Genes: QIX92982.1

14. N6-Acetyl-LL-2,6-diaminoheptanedioate amidohydrolase (rxn01972_c0), EC 3.5.1.47
   N-acetyl-LL-2,6-diaminopimelate + H2O <-> Acetate + LL-2,6-Diaminopimelate  (cytosol)
   Genes: QIX92760.1 or QIX92135.1 or QIX92302.1

15. meso-2,6-diaminoheptanedioate carboxy-lyase (L-lysine-forming) (rxn00313_c0), EC 4.1.1.20
   H+ + meso-2,6-Diaminopimelate -> CO2 + L-Lysine  (cytosol)
   Genes: QIX91733.1 or QIX92823.1

Genes: QIX92981.1, QIX92978.1, QIX92760.1, QIX92135.1, QIX92302.1, QIX89561.1, QIX90175.1, QIX91733.1, QIX92823.1, QIX92982.1, QIX89562.1, QIX89339.1, QIX89842.1, QIX90349.1, QIX90844.1, QIX90845.1, QIX92134.1, QIX91003.1, QIX89338.1, QIX93331.1, QIX90984.1, QIX89781.1